One subsystem of EMBL GEMs Eubacterium sulci ATCC 35585, a genome-scale metabolic model of Eubacterium sulci ATCC 35585: 3 reactions and 1 gene.
The model file names no subsystems; reactions are grouped by the subsystem or pathway that their identifiers have in BiGG, VMH, KEGG or MetaCyc, so a group may be only a fragment of its pathway.

- ATP + Butyrate (n-C4:0) => ADP + Butanoyl phosphate in the cytosol. Butyrate kinase (EC 2.7.2.7), no gene assigned.
- Butanoyl-CoA + Phosphate <=> CoA + Butanoyl phosphate in the cytosol. Phosphate butyryltransferase (EC 2.3.1.19), encoded by WP_034812988.1.
- CO2 + H2O <=> H+ + Bicarbonate in the cytosol. HCO3 equilibration reaction (EC 4.2.1.1), spontaneous (no gene).

Subsystem: Butanoate metabolism